ammonia assimilation cycle II in an organism or community that the file does not name
Subsystem of filtered-Reactions.tbl (DriesClose/Validation-PaRMMoSaHN), a genome-scale metabolic model of an organism or community that the file does not name. It holds 4 reactions and 2 genes.

- ATP + NH3 + Undecaprenyl-diphospho-N-acetylmuramoyl-(N-acetylglucosamine)-L-alanyl-D-glutamyl-L-lysyl-D-alanyl-D-alanine → Phosphate + H+ + ADP + Undecaprenyl-diphospho-N-acetylmuramoyl-(N-acetylglucosamine)-L-alanyl-D-glutaminyl-L-lysyl-D-alanyl-D-alanine in the cytosol. glutamine synthetase, putative (EC 6.3.1.2), encoded by KDHFCO_12920.
- ATP + NH3 + Undecaprenyl-diphospho-N-acetylmuramoyl--N-acetylglucosamine-L-ala-D-glu-meso-2-6-diaminopimeloyl-D-ala-D-ala → Phosphate + H+ + ADP + Undecaprenyl-diphospho-N-acetylmuramoyl-(N-acetylglucosamine)-L-alanyl-D-glutaminyl-meso-2,6-diaminopimeloyl-D-alanyl-D-alanine in the cytosol. glutamine synthetase, putative (EC 6.3.1.2), encoded by KDHFCO_12920.
- ATP + L-Glutamate + NH3 → Phosphate + H+ + ADP + L-Glutamine in the cytosol. L-Glutamate:ammonia ligase (ADP-forming) (EC 6.3.1.2), encoded by KDHFCO_12920.
- 2 H+ + 2-Oxoglutarate + L-Glutamine + 2 Reducedferredoxin → 2 L-Glutamate + 2 Oxidizedferredoxin in the cytosol. L-Glutamate:ferredoxin oxidoreductase (transaminating) (EC 1.4.7.1), encoded by KDHFCO_06165.

Genes: KDHFCO_12920, KDHFCO_06165